Transport, periplasmatic in Salmonella enterica subsp enterica serovar Newport str CVM 19536 (part 1 of 2)
Subsystem of AGORA2 Salmonella enterica subsp enterica serovar Newport str CVM 19536, a genome-scale metabolic model of Salmonella enterica subsp enterica serovar Newport str CVM 19536, version 2.01. It holds 437 reactions.

- (S)-propane-1,2-diol [extracellular space] ⇌ (S)-propane-1,2-diol [periplasm]. (S)-propane-1,2-diol diffusion extracellular to periplasm, no gene assigned.
- (S)-propane-1,2-diol [periplasm] ⇌ (S)-propane-1,2-diol [cytosol]. S-Propane-1,2-diol facilitated transport, periplasmatic, no gene assigned.
- 1,5-Diaminopentane [extracellular space] ⇌ 1,5-Diaminopentane [periplasm]. 1,5-Diaminopentane diffusion extracellular to periplasm, no gene assigned.
- 1,5-Diaminopentane [cytosol] + H+ [periplasm] + L-lysine [periplasm] ⇌ 1,5-Diaminopentane [periplasm] + H+ [cytosol] + L-lysine [cytosol]. Lysine/Cadaverine antiporter, periplasmatic, no gene assigned.
- H+ [periplasm] + L-lysine [periplasm] ⇌ H+ [cytosol] + L-lysine [cytosol]. L-lysine reversible transport via proton symport, periplasmatic, no gene assigned.
- H+ [periplasm] + L-lysine [cytosol] → H+ [cytosol] + L-lysine [periplasm]. L-lysine transport out via proton antiport (cytoplasm to extracellular), periplasmatic, no gene assigned.
- L-lysine [extracellular space] ⇌ L-lysine [periplasm]. L-lysine diffusion extracellular to periplasm, no gene assigned.
- 1,5-Diaminopentane [cytosol] → 1,5-Diaminopentane [periplasm]. 1,5-Diaminopentane (cadaverine) export, periplasmatic, no gene assigned.
- 2-Dehydro-3-deoxy-D-gluconate [extracellular space] ⇌ 2-Dehydro-3-deoxy-D-gluconate [periplasm]. 2-Dehydro-3-deoxy-D-gluconate diffusion extracellular to periplasm, no gene assigned.
- 2-Dehydro-3-deoxy-D-gluconate [periplasm] + H+ [periplasm] ⇌ 2-Dehydro-3-deoxy-D-gluconate [cytosol] + H+ [cytosol]. 2-dehydro-3-deoxy-D-gluconate transport via proton symport, reversible, periplasmatic, no gene assigned.
- 2-Demethylmenaquinone 8 [extracellular space] ⇌ 2-Demethylmenaquinone 8 [periplasm]. 2-Demethylmenaquinone 8 diffusion extracellular to periplasm, no gene assigned.
- 2-Demethylmenaquinone 8 [periplasm] + ATP [cytosol] + H2O [cytosol] → 2-Demethylmenaquinone 8 [cytosol] + ADP [cytosol] + H+ [cytosol] + phosphate [cytosol]. 2-Demethylmenaquinone 8 uptake via ABC transporter, periplasmatic, no gene assigned.
- (3,4-dihydroxyphenyl)acetate [extracellular space] ⇌ (3,4-dihydroxyphenyl)acetate [periplasm]. (3,4-dihydroxyphenyl)acetate diffusion extracellular to periplasm, no gene assigned.
- (3,4-dihydroxyphenyl)acetate [periplasm] + H+ [periplasm] ⇌ (3,4-dihydroxyphenyl)acetate [cytosol] + H+ [cytosol]. (3,4-dihydroxyphenyl)acetate transport in via proton symport reversible, periplasmatic, no gene assigned.
- L-dopa [extracellular space] ⇌ L-dopa [periplasm]. L-dopa diffusion extracellular to periplasm, no gene assigned.
- L-dopa [periplasm] + Dopamine [cytosol] ⇌ L-dopa [cytosol] + Dopamine [periplasm]. L-Dopa/Dopamine antiport, periplasmatic, no gene assigned.
- Dopamine [extracellular space] ⇌ Dopamine [periplasm]. Dopamine diffusion extracellular to periplasm, no gene assigned.
- 3-Hydroxyphenylacetate [extracellular space] ⇌ 3-Hydroxyphenylacetate [periplasm]. 3-Hydroxyphenylacetate diffusion extracellular to periplasm, no gene assigned.
- 3-Hydroxyphenylacetate [periplasm] + H+ [periplasm] ⇌ 3-Hydroxyphenylacetate [cytosol] + H+ [cytosol]. 3-Hydroxyphenylacetate transport in via proton symport reversible, periplasmatic, no gene assigned.
- 4-Aminobutanoate [extracellular space] ⇌ 4-Aminobutanoate [periplasm]. 4-Aminobutanoate diffusion extracellular to periplasm, no gene assigned.
- 4-Aminobutanoate [periplasm] + H+ [periplasm] ⇌ 4-Aminobutanoate [cytosol] + H+ [cytosol]. Transport of 4-Aminobutyrate  via Proton Symport, Reversible, periplasmatic, no gene assigned.
- (4-hydroxyphenyl)acetaldehyde [extracellular space] ⇌ (4-hydroxyphenyl)acetaldehyde [periplasm]. (4-hydroxyphenyl)acetaldehyde diffusion extracellular to periplasm, no gene assigned.
- (4-hydroxyphenyl)acetaldehyde [periplasm] + H+ [periplasm] ⇌ (4-hydroxyphenyl)acetaldehyde [cytosol] + H+ [cytosol]. (4-hydroxyphenyl)acetaldehyde transport in via proton symport reversible, periplasmatic, no gene assigned.
- 5-Aminosalicylic Acid (Mesalamine) [extracellular space] ⇌ 5-Aminosalicylic Acid (Mesalamine) [periplasm]. 5-aminosalicylic acid (Mesalamine) diffusion extracellular to periplasm, no gene assigned.
- 5-Aminosalicylic Acid (Mesalamine) [periplasm] ⇌ 5-Aminosalicylic Acid (Mesalamine) [cytosol]. 5-aminosalicylic acid permease, periplasmatic, no gene assigned.
- 5-Fluorouracil [extracellular space] ⇌ 5-Fluorouracil [periplasm]. 5-Fluorouracil diffusion extracellular to periplasm, no gene assigned.
- 5-Fluorouracil [periplasm] ⇌ 5-Fluorouracil [cytosol]. 5-Fluorouracil transport via Faciliated Diffusion, periplasmatic, no gene assigned.
- 7-Aminoclonazepam [extracellular space] ⇌ 7-Aminoclonazepam [periplasm]. 7-Aminoclonazepam diffusion extracellular to periplasm, no gene assigned.
- N-Acetyl-5-Aminosalicylic Acid [cytosol] ⇌ N-Acetyl-5-Aminosalicylic Acid [periplasm]. N-Acetyl-5-Aminosalicylic Acid permease, periplasmatic, no gene assigned.
- N-Acetyl-5-Aminosalicylic Acid [extracellular space] ⇌ N-Acetyl-5-Aminosalicylic Acid [periplasm]. N-Acetyl-5-Aminosalicylic Acid diffusion extracellular to periplasm, no gene assigned.
- Acetaldehyde [extracellular space] ⇌ Acetaldehyde [periplasm]. acetaldehyde diffusion extracellular to periplasm, no gene assigned.
- Acetaldehyde [periplasm] ⇌ Acetaldehyde [cytosol]. Acetaldehyde Reversible Transport, periplasmatic, no gene assigned.
- N-acetyl-D-glucosamine [extracellular space] ⇌ N-acetyl-D-glucosamine [periplasm]. N-acetyl-D-glucosamine diffusion extracellular to periplasm, no gene assigned.
- N-acetyl-D-glucosamine [periplasm] + H+ [periplasm] → N-acetyl-D-glucosamine [cytosol] + H+ [cytosol]. N-acetylglucosamine transport via proton symport irreversible, periplasmatic, no gene assigned.
- N-acetyl-D-glucosamine [periplasm] + Phosphoenolpyruvate [cytosol] → N-acetyl-D-glucosamine 6-phosphate(2-) [cytosol] + Pyruvate [cytosol]. N-Acetyl-D-glucosamine transport via PEP:Pyr PTS, periplasmatic, no gene assigned.
- H+ [periplasm] + Pyruvate [periplasm] ⇌ H+ [cytosol] + Pyruvate [cytosol]. Transport of Pyruvate Reversible via Proton Symport, periplasmatic, no gene assigned.
- N-Acetylisoniazid [cytosol] ⇌ N-Acetylisoniazid [periplasm]. N-Acetylisoniazid permease, periplasmatic, no gene assigned.
- N-Acetylisoniazid [extracellular space] ⇌ N-Acetylisoniazid [periplasm]. N-Acetylisoniazid diffusion extracellular to periplasm, no gene assigned.
- N-acetylneuraminate [extracellular space] ⇌ N-acetylneuraminate [periplasm]. N-acetylneuraminate diffusion extracellular to periplasm, no gene assigned.
- N-acetylneuraminate [periplasm] + ATP [cytosol] + H2O [cytosol] → N-acetylneuraminate [cytosol] + ADP [cytosol] + H+ [cytosol] + phosphate [cytosol]. N-acetylneuraminic acid uptake via ABC transporter, periplasmatic, no gene assigned.
- Acetate [extracellular space] ⇌ Acetate [periplasm]. acetate diffusion extracellular to periplasm, no gene assigned.
- Acetate [periplasm] ⇌ Acetate [cytosol]. acetate transporter, periplasmatic, no gene assigned.
- Adenine [extracellular space] ⇌ Adenine [periplasm]. Adenine diffusion extracellular to periplasm, no gene assigned.
- Adenosine [extracellular space] ⇌ Adenosine [periplasm]. Adenosine diffusion extracellular to periplasm, no gene assigned.
- Adenosine [periplasm] + H+ [periplasm] ⇌ Adenosine [cytosol] + H+ [cytosol]. Adenosine Transport Cnt3, periplasmatic, no gene assigned.
- Adenosylcobalamin [extracellular space] ⇌ Adenosylcobalamin [periplasm]. Adenosylcobalamin diffusion extracellular to periplasm, no gene assigned.
- Adenosylcobalamin [periplasm] + ATP [cytosol] + H2O [cytosol] → Adenosylcobalamin [cytosol] + ADP [cytosol] + H+ [cytosol] + phosphate [cytosol]. Adenosylcobalamin transport via ABC system, periplasmatic, no gene assigned.
- Adenosylcobalamin [cytosol] → Adenosylcobalamin [periplasm]. Release of B12 by SIMPle Diffusion, periplasmatic, no gene assigned.
- 2-Oxoglutarate [extracellular space] ⇌ 2-Oxoglutarate [periplasm]. 2-Oxoglutarate diffusion extracellular to periplasm, no gene assigned.
- 2-Oxoglutarate [periplasm] + H+ [periplasm] ⇌ 2-Oxoglutarate [cytosol] + H+ [cytosol]. 2-oxoglutarate reversible transport via symport, periplasmatic, no gene assigned.
- L-alanyl-L-aspartate [extracellular space] ⇌ L-alanyl-L-aspartate [periplasm]. L-alanyl-L-aspartate diffusion extracellular to periplasm, no gene assigned.
- L-alanyl-L-aspartate [periplasm] + ATP [cytosol] + H2O [cytosol] → ADP [cytosol] + L-alanyl-L-aspartate [cytosol] + H+ [cytosol] + phosphate [cytosol]. L-alanyl-L-aspartate transport via ABC system, periplasmatic, no gene assigned.
- L-alanyl-L-glutamine [extracellular space] ⇌ L-alanyl-L-glutamine [periplasm]. L-alanyl-L-glutamine diffusion extracellular to periplasm, no gene assigned.
- L-alanyl-L-glutamine [periplasm] + ATP [cytosol] + H2O [cytosol] → ADP [cytosol] + L-alanyl-L-glutamine [cytosol] + H+ [cytosol] + phosphate [cytosol]. L-alanyl-L-glutamine transport via ABC system, periplasmatic, no gene assigned.
- L-alanyl-L-glutamate [extracellular space] ⇌ L-alanyl-L-glutamate [periplasm]. L-alanyl-L-glutamate diffusion extracellular to periplasm, no gene assigned.
- L-alanyl-L-glutamate [periplasm] + ATP [cytosol] + H2O [cytosol] → ADP [cytosol] + L-alanyl-L-glutamate [cytosol] + H+ [cytosol] + phosphate [cytosol]. L-alanyl-L-glutamate transport via ABC system, periplasmatic, no gene assigned.
- L-alanylglycine [extracellular space] ⇌ L-alanylglycine [periplasm]. L-alanylglycine diffusion extracellular to periplasm, no gene assigned.
- L-alanylglycine [periplasm] + ATP [cytosol] + H2O [cytosol] → ADP [cytosol] + L-alanylglycine [cytosol] + H+ [cytosol] + phosphate [cytosol]. L-alanylglycine transport via ABC system, periplasmatic, no gene assigned.
- L-alanyl-L-histidine [extracellular space] ⇌ L-alanyl-L-histidine [periplasm]. L-alanyl-L-histidine diffusion extracellular to periplasm, no gene assigned.
- L-alanyl-L-histidine [periplasm] + ATP [cytosol] + H2O [cytosol] → ADP [cytosol] + L-alanyl-L-histidine [cytosol] + H+ [cytosol] + phosphate [cytosol]. L-alanyl-L-histidine transport via ABC system, periplasmatic, no gene assigned.
- L-alanyl-L-leucine [extracellular space] ⇌ L-alanyl-L-leucine [periplasm]. L-alanyl-L-leucine diffusion extracellular to periplasm, no gene assigned.
- L-alanyl-L-leucine [periplasm] + ATP [cytosol] + H2O [cytosol] → ADP [cytosol] + L-alanyl-L-leucine [cytosol] + H+ [cytosol] + phosphate [cytosol]. L-alanyl-L-leucine transport via ABC system, periplasmatic, no gene assigned.
- L-alanyl-L-threonine [extracellular space] ⇌ L-alanyl-L-threonine [periplasm]. L-alanyl-L-threonine diffusion extracellular to periplasm, no gene assigned.
- L-alanyl-L-threonine [periplasm] + ATP [cytosol] + H2O [cytosol] → ADP [cytosol] + L-alanyl-L-threonine [cytosol] + H+ [cytosol] + phosphate [cytosol]. L-alanyl-L-threonine transport via ABC system, periplasmatic, no gene assigned.
- D-alanine [extracellular space] ⇌ D-alanine [periplasm]. D-alanine diffusion extracellular to periplasm, no gene assigned.
- D-alanine [periplasm] + H+ [periplasm] ⇌ D-alanine [cytosol] + H+ [cytosol]. D-Alanine Transport via Proton Symport, periplasmatic, no gene assigned.
- L-alanine [extracellular space] ⇌ L-alanine [periplasm]. L-alanine diffusion extracellular to periplasm, no gene assigned.
- L-alanine [periplasm] ⇌ L-alanine [cytosol]. Transport of Alanine via Pat4, periplasmatic, no gene assigned.
- L-alanine [periplasm] + H+ [periplasm] → L-alanine [cytosol] + H+ [cytosol]. L-alanine transport in via proton symport, periplasmatic, no gene assigned.
- Allantoin [extracellular space] ⇌ Allantoin [periplasm]. Allantoin diffusion extracellular to periplasm, no gene assigned.
- Allantoin [periplasm] + H+ [periplasm] ⇌ Allantoin [cytosol] + H+ [cytosol]. Allatoin transport in via proton symport, periplasmatic, no gene assigned.
- 7-Amino Nitrozepam [extracellular space] ⇌ 7-Amino Nitrozepam [periplasm]. 7-Amino Nitrozepam diffusion extracellular to periplasm, no gene assigned.
- Arabinotriose [extracellular space] ⇌ Arabinotriose [periplasm]. Arabinotriose diffusion extracellular to periplasm, no gene assigned.
- D-Arabinose [extracellular space] ⇌ D-Arabinose [periplasm]. D-Arabinose diffusion extracellular to periplasm, no gene assigned.
- D-Arabinose [periplasm] + H+ [periplasm] ⇌ D-Arabinose [cytosol] + H+ [cytosol]. D-Arabinose transport via proton symport, periplasmatic, no gene assigned.
- L-arabinose [extracellular space] ⇌ L-arabinose [periplasm]. L-arabinose diffusion extracellular to periplasm, no gene assigned.
- L-arabinose [periplasm] + ATP [cytosol] + H2O [cytosol] → ADP [cytosol] + L-arabinose [cytosol] + H+ [cytosol] + phosphate [cytosol]. L-arabinose transport via ABC system, periplasmatic (EC 3.6.3.17), no gene assigned.
- Arbutin [extracellular space] ⇌ Arbutin [periplasm]. Arbutin diffusion extracellular to periplasm, no gene assigned.
- Arbutin [periplasm] + Phosphoenolpyruvate [cytosol] → Arbutin 6-phosphate [cytosol] + Pyruvate [cytosol]. arbutin transport via PEP:Pyr PTS, periplasmatic, no gene assigned.
- L-arginine [extracellular space] ⇌ L-arginine [periplasm]. L-arginine diffusion extracellular to periplasm, no gene assigned.
- L-arginine [periplasm] + Ornithine [cytosol] ⇌ L-arginine [cytosol] + Ornithine [periplasm]. Y+Lat2 Utilized Transport, periplasmatic, no gene assigned.
- ATP [cytosol] + H2O [cytosol] + Ornithine [periplasm] → ADP [cytosol] + H+ [cytosol] + Ornithine [cytosol] + phosphate [cytosol]. ornithine transport via ABC system, periplasmatic (EC 3.6.3.21), no gene assigned.
- H+ [periplasm] + Ornithine [periplasm] ⇌ H+ [cytosol] + Ornithine [cytosol]. orntithine reversible transport in via proton symport, periplasmatic, no gene assigned.
- Ornithine [cytosol] + Putrescine [periplasm] ⇌ Ornithine [periplasm] + Putrescine [cytosol]. putrescine/ornithine antiporter, periplasmatic, no gene assigned.
- Ornithine [extracellular space] ⇌ Ornithine [periplasm]. Ornithine diffusion extracellular to periplasm, no gene assigned.
- L-aspartate [extracellular space] ⇌ L-aspartate [periplasm]. L-aspartate diffusion extracellular to periplasm, no gene assigned.
- L-aspartate [periplasm] + ATP [cytosol] + H2O [cytosol] → ADP [cytosol] + L-aspartate [cytosol] + H+ [cytosol] + phosphate [cytosol]. L-aspartate transport via ABC system, periplasmatic (EC 3.6.3.21), no gene assigned.
- L-aspartate [periplasm] + 2 H+ [periplasm] → L-aspartate [cytosol] + 2 H+ [cytosol]. Aspartate transport via proton symport (2 H) irreversible, periplasmatic, no gene assigned.
- L-aspartate [periplasm] + 3 H+ [periplasm] → L-aspartate [cytosol] + 3 H+ [cytosol]. L-asparate transport via proton symport (3 H), periplasmatic, no gene assigned.
- (R)-3-hydroxybutyrate [extracellular space] ⇌ (R)-3-hydroxybutyrate [periplasm]. (R)-3-hydroxybutyrate diffusion extracellular to periplasm, no gene assigned.
- (R)-3-hydroxybutyrate [periplasm] ⇌ (R)-3-hydroxybutyrate [cytosol]. Transport of (R)-3-hydroxybutanoate [extraorganism-cytosol](passive), periplasmatic, no gene assigned.
- Benzamide [periplasm] + H+ [periplasm] ⇌ Benzamide [cytosol] + H+ [cytosol]. Benzamide transport via proton symport, periplasm, no gene assigned.
- benzoate [cytosol] → benzoate [periplasm]. beta-glucuronidase reaction product export Benzoate, periplasmatic, no gene assigned.
- benzoate [extracellular space] ⇌ benzoate [periplasm]. benzoate diffusion extracellular to periplasm, no gene assigned.
- chenodeoxycholate [extracellular space] ⇌ chenodeoxycholate [periplasm]. chenodeoxycholate diffusion extracellular to periplasm, no gene assigned.
- calcium(2+) [extracellular space] ⇌ calcium(2+) [periplasm]. calcium(2+) diffusion extracellular to periplasm (EC 3.6.3.8), no gene assigned.
- calcium(2+) [periplasm] + H+ [cytosol] → calcium(2+) [cytosol] + H+ [periplasm]. Calcium transport via proton antiport, irreversible, periplasmatic, no gene assigned.
- Cob(I)alamin [extracellular space] ⇌ Cob(I)alamin [periplasm]. Cob(I)alamin diffusion extracellular to periplasm, no gene assigned.
- ATP [cytosol] + Cob(I)alamin [periplasm] + H2O [cytosol] → ADP [cytosol] + Cob(I)alamin [cytosol] + H+ [cytosol] + phosphate [cytosol]. Cob(1)alamin transport via ABC system, periplasmatic (EC 3.6.3.33), no gene assigned.
- Cob(I)alamin [cytosol] → Cob(I)alamin [periplasm]. Cobalamin secretion, periplasmatic, no gene assigned.
- Cob(II)alamin [extracellular space] ⇌ Cob(II)alamin [periplasm]. Cob(II)alamin diffusion extracellular to periplasm, no gene assigned.
- ATP [cytosol] + Cob(II)alamin [periplasm] + H2O [cytosol] → ADP [cytosol] + Cob(II)alamin [cytosol] + H+ [cytosol] + phosphate [cytosol]. Cob(II)alamin transport via ABC system, periplasmatic, no gene assigned.
- ATP [cytosol] + Cadmium [cytosol] + H2O [cytosol] → ADP [cytosol] + Cadmium [periplasm] + H+ [cytosol] + phosphate [cytosol]. cadmium transport out via ABC system, periplasmatic, no gene assigned.
- Cadmium [extracellular space] ⇌ Cadmium [periplasm]. Cadmium diffusion extracellular to periplasm, no gene assigned.
- L-cysteinylglycine [extracellular space] ⇌ L-cysteinylglycine [periplasm]. L-cysteinylglycine diffusion extracellular to periplasm, no gene assigned.
- ATP [cytosol] + L-cysteinylglycine [periplasm] + H2O [cytosol] → ADP [cytosol] + L-cysteinylglycine [cytosol] + H+ [cytosol] + phosphate [cytosol]. L-cysteinylglycine transport via ABC system, periplasmatic, no gene assigned.
- Chloramphenicol [extracellular space] ⇌ Chloramphenicol [periplasm]. Chloramphenicol diffusion extracellular to periplasm, no gene assigned.
- Cholate [extracellular space] ⇌ Cholate [periplasm]. Cholate diffusion extracellular to periplasm, no gene assigned.
- Citrate [extracellular space] ⇌ Citrate [periplasm]. Citrate diffusion extracellular to periplasm, no gene assigned.
- Citrate [periplasm] + H+ [periplasm] → Citrate [cytosol] + H+ [cytosol]. citrate transport in via proton symport, periplasmatic, no gene assigned.
- Citrate [periplasm] + Succinate [cytosol] ⇌ Citrate [cytosol] + Succinate [periplasm]. Citrate transport via succinate antiport, periplasmatic, no gene assigned.
- 2 H+ [periplasm] + Succinate [periplasm] → 2 H+ [cytosol] + Succinate [cytosol]. succinate transport via proton symport (2 H), periplasmatic, no gene assigned.
- Succinate [cytosol] ⇌ Succinate [periplasm]. Succinate transport via diffusion, periplasmatic, no gene assigned.
- 3 H+ [periplasm] + Succinate [periplasm] → 3 H+ [cytosol] + Succinate [cytosol]. Succintate transport via proton symport (3 H), periplasmatic, no gene assigned.
- Succinate [extracellular space] ⇌ Succinate [periplasm]. Succinate diffusion extracellular to periplasm, no gene assigned.
- Chloride [extracellular space] ⇌ Chloride [periplasm]. Chloride diffusion extracellular to periplasm, no gene assigned.
- Chloride [periplasm] ⇌ Chloride [cytosol]. Major Facilitator(MFS) TCDB:2.A.1.14.6, periplasmatic, no gene assigned.
- CO2 [extracellular space] ⇌ CO2 [periplasm]. carbon dioxide diffusion extracellular to periplasm, no gene assigned.
- CO2 [periplasm] ⇌ CO2 [cytosol]. CO2 Transporter via Diffusion, periplasmatic, no gene assigned.
- Co2+ [extracellular space] ⇌ Co2+ [periplasm]. Co2+ diffusion extracellular to periplasm, no gene assigned.
- Co2+ [cytosol] ⇌ Co2+ [periplasm]. cobalt transport in/out via permease (no H+), periplasmatic, no gene assigned.
- L-Carnitine [extracellular space] ⇌ L-Carnitine [periplasm]. L-Carnitine diffusion extracellular to periplasm, no gene assigned.
- L-Carnitine [periplasm] + gamma-butyrobetaine [cytosol] ⇌ L-Carnitine [cytosol] + gamma-butyrobetaine [periplasm]. Carnitine/butyrobetaine antiporter, periplasmatic, no gene assigned.
- gamma-butyrobetaine [extracellular space] ⇌ gamma-butyrobetaine [periplasm]. gamma-butyrobetaine diffusion extracellular to periplasm, no gene assigned.
- cytosine [extracellular space] ⇌ cytosine [periplasm]. cytosine diffusion extracellular to periplasm, no gene assigned.
- cytosine [periplasm] + H+ [periplasm] → cytosine [cytosol] + H+ [cytosol]. cytosine transport in via proton symport, periplasmatic, no gene assigned.
- crotonobetaine [extracellular space] ⇌ crotonobetaine [periplasm]. crotonobetaine diffusion extracellular to periplasm, no gene assigned.
- crotonobetaine [cytosol] → crotonobetaine [periplasm]. Crotonobetaine transport, periplasmatic, no gene assigned.
- Cu2+ [extracellular space] ⇌ Cu2+ [periplasm]. Cu2+ diffusion extracellular to periplasm, no gene assigned.
- ATP [cytosol] + Cu2+ [periplasm] + H2O [cytosol] → ADP [cytosol] + Cu2+ [cytosol] + H+ [cytosol] + phosphate [cytosol]. Copper transport via ABC system, periplasmatic, no gene assigned.
- ATP [cytosol] + Cu2+ [cytosol] + H2O [cytosol] → ADP [cytosol] + Cu2+ [periplasm] + H+ [cytosol] + phosphate [cytosol]. Copper export via ATPase, periplasmatic, no gene assigned.
- L-cysteine [extracellular space] ⇌ L-cysteine [periplasm]. L-cysteine diffusion extracellular to periplasm, no gene assigned.
- L-cysteine [periplasm] + H+ [periplasm] ⇌ L-cysteine [cytosol] + H+ [cytosol]. L-cysteine reversible transport via proton symport, periplasmatic, no gene assigned.
- Cytidine [extracellular space] ⇌ Cytidine [periplasm]. Cytidine diffusion extracellular to periplasm, no gene assigned.
- Cytidine [periplasm] + H+ [periplasm] ⇌ Cytidine [cytosol] + H+ [cytosol]. Cytidine Transport in via Proton Symport, Reversible, periplasmatic, no gene assigned.
- Clonazepam [extracellular space] ⇌ Clonazepam [periplasm]. Clonazepam diffusion extracellular to periplasm, no gene assigned.
- 2-deoxyadenosine [extracellular space] ⇌ 2-deoxyadenosine [periplasm]. 2-deoxyadenosine diffusion extracellular to periplasm, no gene assigned.
- 2-deoxyadenosine [periplasm] + H+ [periplasm] ⇌ 2-deoxyadenosine [cytosol] + H+ [cytosol]. deoxyadenosine transport in via proton symport reversible, periplasmatic, no gene assigned.
- deoxycholic acid [extracellular space] ⇌ deoxycholic acid [periplasm]. deoxycholic acid diffusion extracellular to periplasm, no gene assigned.
- Deoxycytidine [extracellular space] ⇌ Deoxycytidine [periplasm]. Deoxycytidine diffusion extracellular to periplasm, no gene assigned.
- Deoxycytidine [periplasm] + H+ [periplasm] ⇌ Deoxycytidine [cytosol] + H+ [cytosol]. deoxycytidine transport in via proton symport reversible, periplasmatic, no gene assigned.
- Gemcitabine [extracellular space] ⇌ Gemcitabine [periplasm]. Gemcitabine diffusion extracellular to periplasm, no gene assigned.
- Gemcitabine + H2O + H+ → 2,2-Difluorodeoxyuridine + Ammonium in the periplasm. Cytidine Deaminase (Gemcitabine), periplasmatic, no gene assigned.
- 2,2-Difluorodeoxyuridine [extracellular space] ⇌ 2,2-Difluorodeoxyuridine [periplasm]. 2,2-Difluorodeoxyuridine diffusion extracellular to periplasm, no gene assigned.
- glycochenodeoxycholate [extracellular space] ⇌ glycochenodeoxycholate [periplasm]. glycochenodeoxycholate diffusion extracellular to periplasm, no gene assigned.
- Deoxyguanosine [extracellular space] ⇌ Deoxyguanosine [periplasm]. Deoxyguanosine diffusion extracellular to periplasm, no gene assigned.
- Deoxyguanosine [periplasm] + H+ [periplasm] → Deoxyguanosine [cytosol] + H+ [cytosol]. deoxyguanosine transport in via proton symport, periplasmatic, no gene assigned.
- 5,6-Dihydro-5-fluorouracil [extracellular space] ⇌ 5,6-Dihydro-5-fluorouracil [periplasm]. 5,6-Dihydro-5-fluorouracil diffusion extracellular to periplasm, no gene assigned.
- 5,6-Dihydro-5-fluorouracil [periplasm] ⇌ 5,6-Dihydro-5-fluorouracil [cytosol]. 5,6-Dihydro 5-Fluoro Uracil Transport via Faciliated Diffusion, periplasmatic, no gene assigned.
- Deoxyinosine [extracellular space] ⇌ Deoxyinosine [periplasm]. Deoxyinosine diffusion extracellular to periplasm, no gene assigned.
- Deoxyinosine [periplasm] + H+ [periplasm] → Deoxyinosine [cytosol] + H+ [cytosol]. deoxyinosine transport in via proton symport, periplasmatic, no gene assigned.
- Dimethyl sulfoxide [extracellular space] ⇌ Dimethyl sulfoxide [periplasm]. Dimethyl sulfoxide diffusion extracellular to periplasm, no gene assigned.
- Dimethyl sulfide [extracellular space] ⇌ Dimethyl sulfide [periplasm]. Dimethyl sulfide diffusion extracellular to periplasm, no gene assigned.
- 2-deoxy-D-ribose [extracellular space] ⇌ 2-deoxy-D-ribose [periplasm]. 2-deoxy-D-ribose diffusion extracellular to periplasm, no gene assigned.
- ATP [cytosol] + 2-deoxy-D-ribose [periplasm] + H2O [cytosol] → ADP [cytosol] + 2-deoxy-D-ribose [cytosol] + H+ [cytosol] + phosphate [cytosol]. Deoxyribose transport via ABC system, periplasmatic, no gene assigned.
- Deoxyuridine [extracellular space] ⇌ Deoxyuridine [periplasm]. Deoxyuridine diffusion extracellular to periplasm, no gene assigned.
- Deoxyuridine [periplasm] + H+ [periplasm] → Deoxyuridine [cytosol] + H+ [cytosol]. deoxyuridine transport in via proton symport, periplasmatic, no gene assigned.
- Ethanolamine [extracellular space] ⇌ Ethanolamine [periplasm]. etha[c] diffusion extracellular to periplasm, no gene assigned.
- Ethanolamine [periplasm] + H+ [periplasm] → Ethanolamine [cytosol] + H+ [cytosol]. Ethanolamine transport in via proton symport, periplasmatic, no gene assigned.
- Ethanol [extracellular space] ⇌ Ethanol [periplasm]. ethanol diffusion extracellular to periplasm, no gene assigned.
- Ethanol [periplasm] + H+ [periplasm] ⇌ Ethanol [cytosol] + H+ [cytosol]. ethanol reversible transport via proton symport, periplasmatic, no gene assigned.
- 5-Fluorocytosine [extracellular space] ⇌ 5-Fluorocytosine [periplasm]. 5-Fluorocytosine diffusion extracellular to periplasm, no gene assigned.
- 5-Fluorocytosine [periplasm] ⇌ 5-Fluorocytosine [cytosol]. 5-fluorocytosine transport via Faciliated Diffusion, periplasmatic, no gene assigned.
- Fe2+ [extracellular space] ⇌ Fe2+ [periplasm]. Fe2+ diffusion extracellular to periplasm, no gene assigned.
- ATP [cytosol] + Fe2+ [periplasm] + H2O [cytosol] → ADP [cytosol] + Fe2+ [cytosol] + H+ [cytosol] + phosphate [cytosol]. iron (II) transport via ABC system, periplasmatic, no gene assigned.
- Fe3+ [extracellular space] ⇌ Fe3+ [periplasm]. Fe3+ diffusion extracellular to periplasm, no gene assigned.
- ATP [cytosol] + Fe3+ [periplasm] + H2O [cytosol] → ADP [cytosol] + Fe3+ [cytosol] + H+ [cytosol] + phosphate [cytosol]. iron (III) transport via ABC system, periplasmatic (EC 3.6.3.30), no gene assigned.
- Ferrichrome [extracellular space] ⇌ Ferrichrome [periplasm]. Ferrichrome diffusion extracellular to periplasm, no gene assigned.
- ATP [cytosol] + Ferrichrome [periplasm] + H2O [cytosol] → ADP [cytosol] + Ferrichrome [cytosol] + H+ [cytosol] + phosphate [cytosol]. Ferrichrome transport via ABC module, periplasmatic (EC 3.6.3.34), no gene assigned.
- Formate [extracellular space] ⇌ Formate [periplasm]. Formate diffusion extracellular to periplasm, no gene assigned.
- Formate [periplasm] + H+ [periplasm] ⇌ Formate [cytosol] + H+ [cytosol]. formate transport in via proton symport, periplasmatic, no gene assigned.
- D-Fructose [extracellular space] ⇌ D-Fructose [periplasm]. D-Fructose diffusion extracellular to periplasm, no gene assigned.
- D-Fructose [periplasm] + Phosphoenolpyruvate [cytosol] → D-Fructose 1-phosphate [cytosol] + Pyruvate [cytosol]. D-fructose transport via PEP:Pyr PTS, periplasmatic, no gene assigned.
- L-Fucose 1-phosphate [extracellular space] ⇌ L-Fucose 1-phosphate [periplasm]. L-Fucose 1-phosphate diffusion extracellular to periplasm, no gene assigned.
- L-Fucose 1-phosphate [periplasm] + 2 phosphate [cytosol] ⇌ L-Fucose 1-phosphate [cytosol] + 2 phosphate [periplasm]. Fucose 1-phosphate transport via phosphate antiport, periplasmatic, no gene assigned.
- L-fucose [extracellular space] ⇌ L-fucose [periplasm]. L-fucose diffusion extracellular to periplasm, no gene assigned.
- 2 L-fucose [periplasm] + H+ [periplasm] ⇌ 2 L-fucose [cytosol] + H+ [cytosol]. L-fucose transport via proton symport (2 per proton), periplasmatic, no gene assigned.
- Fumarate [extracellular space] ⇌ Fumarate [periplasm]. Fumarate diffusion extracellular to periplasm, no gene assigned.
- Fumarate [periplasm] + 2 H+ [periplasm] → Fumarate [cytosol] + 2 H+ [cytosol]. Fumarate transport via proton symport (2 H), periplasmatic, no gene assigned.
- Fumarate [periplasm] + H+ [periplasm] ⇌ Fumarate [cytosol] + H+ [cytosol]. fumarate reversible transport via symport, periplasmatic, no gene assigned.
- D-Glucose 6-phosphate [extracellular space] ⇌ D-Glucose 6-phosphate [periplasm]. D-Glucose 6-phosphate diffusion extracellular to periplasm, no gene assigned.
- D-Glucose 6-phosphate [periplasm] + 2 phosphate [cytosol] → D-Glucose 6-phosphate [cytosol] + 2 phosphate [periplasm]. Glucose-6-phosphate transport via phosphate antiport, periplasmatic, no gene assigned.
- D-Galactonate [extracellular space] ⇌ D-Galactonate [periplasm]. D-Galactonate diffusion extracellular to periplasm, no gene assigned.
- D-Galactonate [periplasm] + H+ [periplasm] ⇌ D-Galactonate [cytosol] + H+ [cytosol]. D-galactonate transport via proton symport, reversible, periplasmatic, no gene assigned.
- D-Galactarate [extracellular space] ⇌ D-Galactarate [periplasm]. D-Galactarate diffusion extracellular to periplasm, no gene assigned.
- D-Galactarate [periplasm] + H+ [periplasm] ⇌ D-Galactarate [cytosol] + H+ [cytosol]. galactarate transport in via proton symport, periplasmatic, no gene assigned.
- galactitol [extracellular space] ⇌ galactitol [periplasm]. galactitol diffusion extracellular to periplasm, no gene assigned.
- galactitol [periplasm] + Phosphoenolpyruvate [cytosol] → Galactitol 1-phosphate [cytosol] + Pyruvate [cytosol]. Galactitol transport via PEP:Pyr PTS, periplasmatic, no gene assigned.
- D-Galacturonate [cytosol] + H+ [cytosol] ⇌ D-Galacturonate [periplasm] + H+ [periplasm]. galacturonate transport in via proton symport, periplasmatic, no gene assigned.
- D-Galacturonate [extracellular space] ⇌ D-Galacturonate [periplasm]. D-Galacturonate diffusion extracellular to periplasm, no gene assigned.
- D-Galactose [extracellular space] ⇌ D-Galactose [periplasm]. D-Galactose diffusion extracellular to periplasm, no gene assigned.
- ATP [cytosol] + D-Galactose [periplasm] + H2O [cytosol] → ADP [cytosol] + D-Galactose [cytosol] + H+ [cytosol] + phosphate [cytosol]. D-galactose transport via ABC system, periplasmatic (EC 3.6.3.17), no gene assigned.
- D-Galactose [periplasm] + 2 H+ [periplasm] ⇌ D-Galactose [cytosol] + 2 H+ [cytosol]. D-Galactose Transport via Proton Symport, periplasmatic, no gene assigned.
- D-Glucosamine [extracellular space] ⇌ D-Glucosamine [periplasm]. D-Glucosamine diffusion extracellular to periplasm, no gene assigned.
- D-Glucosamine [periplasm] + Phosphoenolpyruvate [cytosol] → D-Glucosamine 6-phosphate [cytosol] + Pyruvate [cytosol]. D-glucosamine transport via PEP:Pyr PTS, periplasmatic, no gene assigned.
- D-Glucosamine [periplasm] + H+ [periplasm] ⇌ D-Glucosamine [cytosol] + H+ [cytosol]. glucosamine transport (proton symport), periplasmatic, no gene assigned.
- gamma-butyrobetaine [cytosol] → gamma-butyrobetaine [periplasm]. gamma-butyrobetaine transport, periplasmatic, no gene assigned.
- glycolaldehyde [extracellular space] ⇌ glycolaldehyde [periplasm]. glycolaldehyde diffusion extracellular to periplasm, no gene assigned.
- glycolaldehyde [periplasm] ⇌ glycolaldehyde [cytosol]. Glycoaldehydye reversible transport, periplasmatic, no gene assigned.
- glycocholate [extracellular space] ⇌ glycocholate [periplasm]. Glycocholate diffusion extracellular to periplasm, no gene assigned.
- D-gluconate [extracellular space] ⇌ D-gluconate [periplasm]. D-gluconate diffusion extracellular to periplasm, no gene assigned.
- D-gluconate [periplasm] + H+ [periplasm] ⇌ D-gluconate [cytosol] + H+ [cytosol]. D-gluconate transport via proton symport, reversible, periplasmatic, no gene assigned.
- D-glucarate(2-) [extracellular space] ⇌ D-glucarate(2-) [periplasm]. D-glucarate(2-) diffusion extracellular to periplasm, no gene assigned.
- D-glucarate(2-) [periplasm] + H+ [periplasm] ⇌ D-glucarate(2-) [cytosol] + H+ [cytosol]. glucarate transport in via proton symport, periplasmatic, no gene assigned.
- D-glucuronate [extracellular space] ⇌ D-glucuronate [periplasm]. D-glucuronate diffusion extracellular to periplasm, no gene assigned.
- D-glucuronate [periplasm] + H+ [periplasm] ⇌ D-glucuronate [cytosol] + H+ [cytosol]. glucuronate transport in via proton symport, periplasmatic, no gene assigned.
- D-glucose [extracellular space] ⇌ D-glucose [periplasm]. D-glucose diffusion extracellular to periplasm, no gene assigned.
- ATP [cytosol] + D-glucose [periplasm] + H2O [cytosol] → ADP [cytosol] + D-glucose [cytosol] + H+ [cytosol] + phosphate [cytosol]. D-glucose transport via ABC system, periplasmatic (EC 3.6.3.17), no gene assigned.
- D-glucose [periplasm] + Phosphoenolpyruvate [cytosol] → D-Glucose 6-phosphate [cytosol] + Pyruvate [cytosol]. D-glucose transport via PEP:Pyr PTS, periplasmatic, no gene assigned.
- D-glucose [periplasm] + H+ [periplasm] → D-glucose [cytosol] + H+ [cytosol]. D-glucose transport in via proton symport, periplasmatic, no gene assigned.
- L-glutamine [extracellular space] ⇌ L-glutamine [periplasm]. L-glutamine diffusion extracellular to periplasm, no gene assigned.
- ATP [cytosol] + L-glutamine [periplasm] + H2O [cytosol] → ADP [cytosol] + L-glutamine [cytosol] + H+ [cytosol] + phosphate [cytosol]. L-glutamine transport via ABC system, periplasmatic (EC 3.6.3.21), no gene assigned.
- L-glutamate [extracellular space] ⇌ L-glutamate [periplasm]. L-glutamate diffusion extracellular to periplasm, no gene assigned.
- ATP [cytosol] + L-glutamate [periplasm] + H2O [cytosol] → ADP [cytosol] + L-glutamate [cytosol] + H+ [cytosol] + phosphate [cytosol]. L-glutamate transport via ABC system, periplasmatic (EC 3.6.3.21), no gene assigned.
- L-glutamate [periplasm] + H+ [periplasm] ⇌ L-glutamate [cytosol] + H+ [cytosol]. L-glutamate transport via proton symport, reversible, periplasmatic, no gene assigned.
- L-glutamate [periplasm] + Sodium [periplasm] → L-glutamate [cytosol] + Sodium [cytosol]. Major Facilitator (Mfs) Tcdb:2.A.18.6.3, periplasmatic, no gene assigned.